# Biosynthesis of secondary metabolites - Brucella canis Oliveri (part 1 of 2)
KEGG pathway bol01110
Organism: Brucella canis Oliveri (Prokaryotes > Bacteria > Alphaproteobacteria > Brucella)
The steps and any description are KEGG's general ones. This genome's genes are matched to them by orthology.
Class: Pathway map

Valine/isoleucine biosynthesis, pyruvate => valine / 2-oxobutanoate => isoleucine (module M00019, complete in this genome)
(1) Pyruvate <=> (S)-2-Acetolactate. (S)-2-Acetolactate + CO2 <=> 2 Pyruvate (R00226, EC 2.2.1.6). Catalysed by acetolactate synthase I/II/III large subunit: ilvB (BCOUA_I1389), BCOUA_II0945; acetolactate synthase I/III small subunit: ilvN (BCOUA_I1388).
(2) (S)-2-Acetolactate <=> 3-Hydroxy-3-methyl-2-oxobutanoic acid (R05071, EC 1.1.1.86). Catalysed by ketol-acid reductoisomerase: ilvC (BCOUA_I1380).
(3) 3-Hydroxy-3-methyl-2-oxobutanoic acid <=> (R)-2,3-Dihydroxy-3-methylbutanoate. (R)-2,3-Dihydroxy-3-methylbutanoate + NADP+ <=> 3-Hydroxy-3-methyl-2-oxobutanoic acid + NADPH + H+ (R04440, EC 1.1.1.86). Catalysed by ketol-acid reductoisomerase: ilvC.
Alternative to steps 2-3: (S)-2-Acetolactate => (R)-2,3-Dihydroxy-3-methylbutanoate. (R)-2,3-Dihydroxy-3-methylbutanoate + NADP+ <=> (S)-2-Acetolactate + NADPH + H+ (R04439, EC 1.1.1.86). Catalysed by ketol-acid reductoisomerase: ilvC.
(4) (R)-2,3-Dihydroxy-3-methylbutanoate <=> 3-Methyl-2-oxobutanoic acid. (R)-2,3-Dihydroxy-3-methylbutanoate <=> 3-Methyl-2-oxobutanoic acid + H2O (R04441, EC 4.2.1.9). Catalysed by dihydroxy-acid dehydratase: ilvD (BCOUA_I0099).
(5) 3-Methyl-2-oxobutanoic acid <=> L-Valine. L-Valine + 2-Oxoglutarate <=> 3-Methyl-2-oxobutanoic acid + L-Glutamate (R01214, EC 2.6.1.42). Catalysed by branched-chain amino acid aminotransferase: BCOUA_II0667.
(6) New starting compound: 2-Oxobutanoate <=> (S)-2-Aceto-2-hydroxybutanoate. Pyruvate + 2-Oxobutanoate <=> (S)-2-Aceto-2-hydroxybutanoate + CO2 (R08648, EC 2.2.1.6). Catalysed by acetolactate synthase I/II/III large subunit: ilvB, BCOUA_II0945; acetolactate synthase I/III small subunit: ilvN.
(7) (S)-2-Aceto-2-hydroxybutanoate <=> (R)-3-Hydroxy-3-methyl-2-oxopentanoate (R05069, EC 1.1.1.86). Catalysed by ketol-acid reductoisomerase: ilvC.
(8) (R)-3-Hydroxy-3-methyl-2-oxopentanoate <=> (R)-2,3-Dihydroxy-3-methylpentanoate. (R)-2,3-Dihydroxy-3-methylpentanoate + NADP+ <=> (R)-3-Hydroxy-3-methyl-2-oxopentanoate + NADPH + H+ (R05068, EC 1.1.1.86). Catalysed by ketol-acid reductoisomerase: ilvC.
(9) (R)-2,3-Dihydroxy-3-methylpentanoate <=> (S)-3-Methyl-2-oxopentanoic acid. (R)-2,3-Dihydroxy-3-methylpentanoate <=> (S)-3-Methyl-2-oxopentanoic acid + H2O (R05070, EC 4.2.1.9). Catalysed by dihydroxy-acid dehydratase: ilvD.
(10) (S)-3-Methyl-2-oxopentanoic acid <=> L-Isoleucine. L-Isoleucine + 2-Oxoglutarate <=> (S)-3-Methyl-2-oxopentanoic acid + L-Glutamate (R02199, EC 2.6.1.42). Catalysed by branched-chain amino acid aminotransferase: BCOUA_II0667.

Histidine biosynthesis, PRPP => histidine (module M00026, complete in this genome)
(1) 5-Phospho-alpha-D-ribose 1-diphosphate <=> 1-(5-Phospho-D-ribosyl)-ATP. 1-(5-Phospho-D-ribosyl)-ATP + Diphosphate <=> ATP + 5-Phospho-alpha-D-ribose 1-diphosphate (R01071, EC 2.4.2.17). Catalysed by ATP phosphoribosyltransferase: BCOUA_II0189; ATP phosphoribosyltransferase regulatory subunit: BCOUA_II0188.
(2) 1-(5-Phospho-D-ribosyl)-ATP <=> Phosphoribosyl-AMP. 1-(5-Phospho-D-ribosyl)-ATP + H2O <=> Phosphoribosyl-AMP + Diphosphate (R04035, EC 3.6.1.31). Catalysed by phosphoribosyl-ATP pyrophosphohydrolase: hisE (BCOUA_I2086).
(3) Phosphoribosyl-AMP <=> 5-(5-Phospho-D-ribosylaminoformimino)-1-(5-phosphoribosyl)-imidazole-4-carboxamide. Phosphoribosyl-AMP + H2O <=> 5-(5-Phospho-D-ribosylaminoformimino)-1-(5-phosphoribosyl)-imidazole-4-carboxamide (R04037, EC 3.5.4.19). Catalysed by phosphoribosyl-AMP cyclohydrolase: hisI (BCOUA_I1076).
(4) 5-(5-Phospho-D-ribosylaminoformimino)-1-(5-phosphoribosyl)-imidazole-4-carboxamide <=> N-(5'-Phospho-D-1'-ribulosylformimino)-5-amino-1-(5''-phospho-D-ribosyl)-4-imidazolecarboxamide (R04640, EC 5.3.1.16). Catalysed by phosphoribosylformimino-5-aminoimidazole carboxamide ribotide isomerase: hisA (BCOUA_I2084).
(5) N-(5'-Phospho-D-1'-ribulosylformimino)-5-amino-1-(5''-phospho-D-ribosyl)-4-imidazolecarboxamide <=> D-erythro-1-(Imidazol-4-yl)glycerol 3-phosphate. N-(5'-Phospho-D-1'-ribulosylformimino)-5-amino-1-(5''-phospho-D-ribosyl)-4-imidazolecarboxamide + L-Glutamine <=> D-erythro-1-(Imidazol-4-yl)glycerol 3-phosphate + 1-(5'-Phosphoribosyl)-5-amino-4-imidazolecarboxamide + L-Glutamate (R04558, EC 4.3.2.10). Catalysed by imidazole glycerol-phosphate synthase subunit HisF: hisF (BCOUA_I2085); imidazole glycerol-phosphate synthase subunit HisH: hisH (BCOUA_I2083).
(6) D-erythro-1-(Imidazol-4-yl)glycerol 3-phosphate <=> 3-(Imidazol-4-yl)-2-oxopropyl phosphate. D-erythro-1-(Imidazol-4-yl)glycerol 3-phosphate <=> 3-(Imidazol-4-yl)-2-oxopropyl phosphate + H2O (R03457, EC 4.2.1.19). Catalysed by imidazoleglycerol-phosphate dehydratase: hisB (BCOUA_I2081).
(7) 3-(Imidazol-4-yl)-2-oxopropyl phosphate <=> L-Histidinol phosphate. L-Histidinol phosphate + 2-Oxoglutarate <=> 3-(Imidazol-4-yl)-2-oxopropyl phosphate + L-Glutamate (R03243, EC 2.6.1.9). Catalysed by histidinol-phosphate aminotransferase: BCOUA_I0635, hisC (BCOUA_I1987).
(8) L-Histidinol phosphate <=> L-Histidinol. L-Histidinol phosphate + H2O <=> L-Histidinol + Orthophosphate (R03013, EC 3.1.3.15). Catalysed by histidinol-phosphatase: BCOUA_II0045.
(9) L-Histidinol <=> L-Histidinal. L-Histidinol + NAD+ <=> L-Histidinal + NADH + H+ (R03012, EC 1.1.1.23). Catalysed by histidinol dehydrogenase: hisD (BCOUA_I0252).
(10) L-Histidinal <=> L-Histidine. L-Histidinal + H2O + NAD+ <=> L-Histidine + NADH + H+ (R01163, EC 1.1.1.23). Catalysed by histidinol dehydrogenase: hisD.

Shikimate pathway, phosphoenolpyruvate + erythrose-4P => chorismate (module M00022, complete in this genome)
(1) Phosphoenolpyruvate + D-Erythrose 4-phosphate <=> 2-Dehydro-3-deoxy-D-arabino-heptonate 7-phosphate. Phosphoenolpyruvate + D-Erythrose 4-phosphate + H2O <=> 2-Dehydro-3-deoxy-D-arabino-heptonate 7-phosphate + Orthophosphate (R01826, EC 2.5.1.54). Catalysed by 3-deoxy-7-phosphoheptulonate synthase: dhs (BCOUA_I1013).
(2) 2-Dehydro-3-deoxy-D-arabino-heptonate 7-phosphate <=> 3-Dehydroquinate. 2-Dehydro-3-deoxy-D-arabino-heptonate 7-phosphate <=> 3-Dehydroquinate + Orthophosphate (R03083, EC 4.2.3.4). Catalysed by 3-dehydroquinate synthase: aroB (BCOUA_I2028).
(3) 3-Dehydroquinate <=> 3-Dehydroshikimate. 3-Dehydroquinate <=> 3-Dehydroshikimate + H2O (R03084, EC 4.2.1.10). Catalysed by 3-dehydroquinate dehydratase II: aroQ (BCOUA_I0908).
(4) 3-Dehydroshikimate <=> Shikimate. Shikimate + NADP+ <=> 3-Dehydroshikimate + NADPH + H+ (R02413, EC 1.1.1.25). Catalysed by shikimate dehydrogenase: aroE (BCOUA_I2069).
(5) Shikimate <=> Shikimate 3-phosphate. ATP + Shikimate <=> ADP + Shikimate 3-phosphate (R02412, EC 2.7.1.71). Catalysed by shikimate kinase: aroK (BCOUA_I2029).
(6) Shikimate 3-phosphate <=> 5-O-(1-Carboxyvinyl)-3-phosphoshikimate. Phosphoenolpyruvate + Shikimate 3-phosphate <=> Orthophosphate + 5-O-(1-Carboxyvinyl)-3-phosphoshikimate (R03460, EC 2.5.1.19). Catalysed by 3-phosphoshikimate 1-carboxyvinyltransferase: aroA (BCOUA_I0025).
(7) 5-O-(1-Carboxyvinyl)-3-phosphoshikimate <=> Chorismate. 5-O-(1-Carboxyvinyl)-3-phosphoshikimate <=> Chorismate + Orthophosphate (R01714, EC 4.2.3.5). Catalysed by chorismate synthase: aroC (BCOUA_I0428).

Tryptophan biosynthesis, chorismate => tryptophan (module M00023, complete in this genome)
(1) Chorismate <=> Anthranilate. Chorismate + Ammonia <=> Anthranilate + Pyruvate + H2O (R00985, EC 4.1.3.27). Catalysed by anthranilate synthase: trpE (BCOUA_I1570). Alternatively: Chorismate + L-Glutamine <=> Anthranilate + Pyruvate + L-Glutamate (R00986, EC 4.1.3.27). Catalysed by anthranilate synthase: trpE.
(2) Anthranilate <=> N-(5-Phospho-D-ribosyl)anthranilate. N-(5-Phospho-D-ribosyl)anthranilate + Diphosphate <=> Anthranilate + 5-Phospho-alpha-D-ribose 1-diphosphate (R01073, EC 2.4.2.18). Catalysed by anthranilate phosphoribosyltransferase: trpD (BCOUA_I1140).
(3) N-(5-Phospho-D-ribosyl)anthranilate <=> 1-(2-Carboxyphenylamino)-1-deoxy-D-ribulose 5-phosphate (R03509, EC 5.3.1.24). Catalysed by phosphoribosylanthranilate isomerase: trpF (BCOUA_I2111).
(4) 1-(2-Carboxyphenylamino)-1-deoxy-D-ribulose 5-phosphate <=> Indoleglycerol phosphate. 1-(2-Carboxyphenylamino)-1-deoxy-D-ribulose 5-phosphate <=> Indoleglycerol phosphate + CO2 + H2O (R03508, EC 4.1.1.48). Catalysed by indole-3-glycerol phosphate synthase: trpC (BCOUA_I1141).
(5) Indoleglycerol phosphate <=> L-Tryptophan. L-Serine + Indoleglycerol phosphate <=> L-Tryptophan + D-Glyceraldehyde 3-phosphate + H2O (R02722, EC 4.2.1.20). Catalysed by tryptophan synthase alpha chain: trpA (BCOUA_I2108); tryptophan synthase beta chain: trpB (BCOUA_I2110).

Glyoxylate cycle (module M00012, complete in this genome)
(1) Acetyl-CoA + Oxaloacetate <=> Citrate. Citrate + CoA <=> Acetyl-CoA + H2O + Oxaloacetate (R00351, EC 2.3.3.1). Catalysed by citrate synthase: gltA (BCOUA_I1148).
(2) Citrate <=> cis-Aconitate. Citrate <=> cis-Aconitate + H2O (R01325, EC 4.2.1.3). Catalysed by aconitate hydratase A / 2-methylisocitrate dehydratase: acnA (BCOUA_I0093).
(3) cis-Aconitate <=> Isocitrate. Isocitrate <=> cis-Aconitate + H2O (R01900, EC 4.2.1.3). Catalysed by aconitate hydratase A / 2-methylisocitrate dehydratase: acnA.
(4) Isocitrate <=> Glyoxylate. Isocitrate <=> Succinate + Glyoxylate (R00479, EC 4.1.3.1). Catalysed by isocitrate/methylisocitrate lyase: aceA (BCOUA_I1614).
(5) Acetyl-CoA + Glyoxylate <=> (S)-Malate. (S)-Malate + CoA <=> Acetyl-CoA + H2O + Glyoxylate (R00472, EC 2.3.3.9). Catalysed by malate synthase: glcB (BCOUA_I1648).
(6) (S)-Malate <=> Oxaloacetate. (S)-Malate + NAD+ <=> Oxaloacetate + NADH + H+ (R00342, EC 1.1.1.37). Catalysed by malate dehydrogenase: mdh (BCOUA_I1927).

Threonine biosynthesis, aspartate => homoserine => threonine (module M00018, complete in this genome)
(1) L-Aspartate <=> 4-Phospho-L-aspartate. ATP + L-Aspartate <=> ADP + 4-Phospho-L-aspartate (R00480, EC 2.7.2.4). Catalysed by aspartate kinase: BCOUA_I1871.
(2) 4-Phospho-L-aspartate <=> L-Aspartate 4-semialdehyde. L-Aspartate 4-semialdehyde + Orthophosphate + NADP+ <=> 4-Phospho-L-aspartate + NADPH + H+ (R02291, EC 1.2.1.11). Catalysed by aspartate-semialdehyde dehydrogenase: asd (BCOUA_II0887).
(3) L-Aspartate 4-semialdehyde <=> L-Homoserine. L-Homoserine + NAD+ <=> L-Aspartate 4-semialdehyde + NADH + H+ (R01773, EC 1.1.1.3). Catalysed by homoserine dehydrogenase: hom (BCOUA_I1274). Alternatively: L-Homoserine + NADP+ <=> L-Aspartate 4-semialdehyde + NADPH + H+ (R01775, EC 1.1.1.3). Catalysed by homoserine dehydrogenase: hom.
(4) L-Homoserine <=> O-Phospho-L-homoserine. ATP + L-Homoserine <=> ADP + O-Phospho-L-homoserine (R01771, EC 2.7.1.39). Catalysed by homoserine kinase type II: thrB (BCOUA_I0476).
(5) O-Phospho-L-homoserine <=> L-Threonine. O-Phospho-L-homoserine + H2O <=> L-Threonine + Orthophosphate (R01466, EC 4.2.3.1). Catalysed by threonine synthase: thrC (BCOUA_I0484).

Leucine biosynthesis, 2-oxoisovalerate => 2-oxoisocaproate (module M00432, complete in this genome)
(1) 3-Methyl-2-oxobutanoic acid + Acetyl-CoA <=> alpha-Isopropylmalate. alpha-Isopropylmalate + CoA <=> Acetyl-CoA + 3-Methyl-2-oxobutanoic acid + H2O (R01213, EC 2.3.3.13). Catalysed by 2-isopropylmalate synthase: BCOUA_I0678, BCOUA_I0679, leuA (BCOUA_I1566).
(2) alpha-Isopropylmalate <=> (2R,3S)-3-Isopropylmalate. alpha-Isopropylmalate <=> 2-Isopropylmaleate + H2O (R03968, EC 4.2.1.33). Catalysed by 3-isopropylmalate/(R)-2-methylmalate dehydratase large subunit: leuC (BCOUA_I1906); 3-isopropylmalate/(R)-2-methylmalate dehydratase small subunit: leuD (BCOUA_II0883). Then: (2R,3S)-3-Isopropylmalate <=> 2-Isopropylmaleate + H2O (R04001, EC 4.2.1.33). Catalysed by 3-isopropylmalate/(R)-2-methylmalate dehydratase large subunit: leuC; 3-isopropylmalate/(R)-2-methylmalate dehydratase small subunit: leuD.
(3) (2R,3S)-3-Isopropylmalate => 4-Methyl-2-oxopentanoate. (2R,3S)-3-Isopropylmalate + NAD+ <=> (2S)-2-Isopropyl-3-oxosuccinate + NADH + H+ (R04426, EC 1.1.1.85). Catalysed by 3-isopropylmalate dehydrogenase: leuB (BCOUA_II0890). Then: 4-Methyl-2-oxopentanoate + CO2 <=> (2S)-2-Isopropyl-3-oxosuccinate (R01652). Non-enzymatic.

Cysteine biosynthesis, serine => cysteine (module M00021, complete in this genome)
(1) L-Serine <=> O-Acetyl-L-serine. L-Serine + Acetyl-CoA <=> O-Acetyl-L-serine + CoA (R00586, EC 2.3.1.30). Catalysed by serine O-acetyltransferase: cysE (BCOUA_I1262).
(2) O-Acetyl-L-serine + Hydrogen sulfide <=> L-Cysteine. O-Acetyl-L-serine + Hydrogen sulfide <=> L-Cysteine + Acetate (R00897, EC 2.5.1.47). Catalysed by cysteine synthase: BCOUA_I1053, cysK (BCOUA_I1967).

Heme biosynthesis, plants and bacteria, glutamate => heme (module M00121, partly present)
(1) L-Glutamate <=> L-Glutamyl-tRNA(Glu). tRNA(Glu) + L-Glutamate + ATP <=> L-Glutamyl-tRNA(Glu) + Diphosphate + AMP (R05578, EC 6.1.1.17). Catalysed by glutamyl-tRNA synthetase: gltX-1 (BCOUA_I1016), gltX-2 (BCOUA_I1147).
(2) L-Glutamyl-tRNA(Glu) <=> (S)-4-Amino-5-oxopentanoate. Reaction R04109. No gene is listed for this step.
(3) (S)-4-Amino-5-oxopentanoate <=> 5-Aminolevulinate. 5-Aminolevulinate <=> (S)-4-Amino-5-oxopentanoate (R02272, EC 5.4.3.8). Catalysed by glutamate-1-semialdehyde 2,1-aminomutase: BCOUA_II0433, BCOUA_II1108.
(4) 5-Aminolevulinate <=> Porphobilinogen. 2 5-Aminolevulinate <=> Porphobilinogen + 2 H2O (R00036, EC 4.2.1.24). Catalysed by porphobilinogen synthase: hemB (BCOUA_I0757).
(5) Porphobilinogen <=> Hydroxymethylbilane. 4 Porphobilinogen + H2O <=> Hydroxymethylbilane + 4 Ammonia (R00084, EC 2.5.1.61). Catalysed by hydroxymethylbilane synthase: hemC (BCOUA_I1887).
(6) Hydroxymethylbilane <=> Uroporphyrinogen III. Hydroxymethylbilane <=> Uroporphyrinogen III + H2O (R03165, EC 4.2.1.75). Catalysed by uroporphyrinogen-III synthase: hemD (BCOUA_I1886).
(7) Uroporphyrinogen III <=> Coproporphyrinogen III. Uroporphyrinogen III <=> Coproporphyrinogen III + 4 CO2 (R03197, EC 4.1.1.37). Catalysed by uroporphyrinogen decarboxylase: hemE (BCOUA_I2066).
(8) Coproporphyrinogen III <=> Protoporphyrinogen IX. Coproporphyrinogen III + Oxygen <=> Protoporphyrinogen IX + 2 CO2 + 2 H2O (R03220, EC 1.3.3.3). Catalysed by coproporphyrinogen III oxidase: hemF (BCOUA_I1550). Alternatively: Coproporphyrinogen III + 2 S-Adenosyl-L-methionine <=> Protoporphyrinogen IX + 2 CO2 + 2 L-Methionine + 2 5'-Deoxyadenosine (R06895, EC 1.3.98.3). Catalysed by oxygen-independent coproporphyrinogen III oxidase: hemN-1 (BCOUA_I0655), hemN-2 (BCOUA_II1199).
(9) Protoporphyrinogen IX => Protoporphyrin. Protoporphyrinogen IX + 3 Acceptor <=> Protoporphyrin + 3 Reduced acceptor (R12605, EC 1.3.99.-). Catalysed by protoporphyrinogen IX oxidase: BCOUA_I2065.
(10) Protoporphyrin <=> Heme. Protoporphyrin + Fe2+ <=> Heme + 2 H+ (R00310, EC 4.98.1.1). Catalysed by protoporphyrin/coproporphyrin ferrochelatase: hemH (BCOUA_II0076).

Riboflavin biosynthesis, plants and bacteria, GTP => riboflavin/FMN/FAD (module M00125, partly present)
(1) GTP <=> 2,5-Diamino-6-(5-phospho-D-ribosylamino)pyrimidin-4(3H)-one. GTP + 4 H2O <=> Formate + 2,5-Diamino-6-(5-phospho-D-ribosylamino)pyrimidin-4(3H)-one + 2 Orthophosphate (R00425, EC 3.5.4.25). Catalysed by 3,4-dihydroxy 2-butanone 4-phosphate synthase / GTP cyclohydrolase II: ribAB (BCOUA_I0429).
(2) 2,5-Diamino-6-(5-phospho-D-ribosylamino)pyrimidin-4(3H)-one <=> 5-Amino-6-(5'-phosphoribosylamino)uracil. 2,5-Diamino-6-(5-phospho-D-ribosylamino)pyrimidin-4(3H)-one + H2O <=> 5-Amino-6-(5'-phosphoribosylamino)uracil + Ammonia (R03459, EC 3.5.4.26). Catalysed by diaminohydroxyphosphoribosylaminopyrimidine deaminase / 5-amino-6-(5-phosphoribosylamino)uracil reductase: ribD (BCOUA_I0767).
(3) 5-Amino-6-(5'-phosphoribosylamino)uracil <=> 5-Amino-6-(5'-phospho-D-ribitylamino)uracil. 5-Amino-6-(5'-phospho-D-ribitylamino)uracil + NADP+ <=> 5-Amino-6-(5'-phosphoribosylamino)uracil + NADPH + H+ (R03458, EC 1.1.1.193). Catalysed by diaminohydroxyphosphoribosylaminopyrimidine deaminase / 5-amino-6-(5-phosphoribosylamino)uracil reductase: ribD.
(4) 5-Amino-6-(5'-phospho-D-ribitylamino)uracil <=> 5-Amino-6-(1-D-ribitylamino)uracil. Reaction R07280. No gene is listed for this step.
(5) New starting compound: D-Ribulose 5-phosphate <=> L-3,4-Dihydroxybutan-2-one 4-phosphate. D-Ribulose 5-phosphate <=> L-3,4-Dihydroxybutan-2-one 4-phosphate + Formate (R07281, EC 4.1.99.12). Catalysed by 3,4-dihydroxy 2-butanone 4-phosphate synthase / GTP cyclohydrolase II: ribAB.
(6) 5-Amino-6-(1-D-ribitylamino)uracil + L-3,4-Dihydroxybutan-2-one 4-phosphate <=> 6,7-Dimethyl-8-(D-ribityl)lumazine. 5-Amino-6-(1-D-ribitylamino)uracil + L-3,4-Dihydroxybutan-2-one 4-phosphate <=> 6,7-Dimethyl-8-(D-ribityl)lumazine + 2 H2O + Orthophosphate (R04457, EC 2.5.1.78). Catalysed by 6,7-dimethyl-8-ribityllumazine synthase: ribH-1 (BCOUA_I0769), ribH-2 (BCOUA_II0695).
(7) 6,7-Dimethyl-8-(D-ribityl)lumazine <=> Riboflavin. 2 6,7-Dimethyl-8-(D-ribityl)lumazine <=> Riboflavin + 5-Amino-6-(1-D-ribitylamino)uracil (R00066, EC 2.5.1.9). Catalysed by riboflavin synthase: ribE (BCOUA_I0768).
(8) Riboflavin <=> FMN. ATP + Riboflavin <=> ADP + FMN (R00549, EC 2.7.1.26). Catalysed by riboflavin kinase / FMN adenylyltransferase: ribF (BCOUA_II0201).
(9) FMN <=> FAD. ATP + FMN <=> Diphosphate + FAD (R00161, EC 2.7.7.2). Catalysed by riboflavin kinase / FMN adenylyltransferase: ribF.

Lysine biosynthesis, DAP aminotransferase pathway, aspartate => lysine (module M00527, partly present)
(1) L-Aspartate <=> 4-Phospho-L-aspartate. Reaction R00480 (BCOUA_I1871), as in step 1 of module M00018.
(2) 4-Phospho-L-aspartate <=> L-Aspartate 4-semialdehyde. Reaction R02291 (asd), as in step 2 of module M00018.
(3) L-Aspartate 4-semialdehyde <=> (2S,4S)-4-Hydroxy-2,3,4,5-tetrahydrodipicolinate. L-Aspartate 4-semialdehyde + Pyruvate <=> (2S,4S)-4-Hydroxy-2,3,4,5-tetrahydrodipicolinate + H2O (R10147, EC 4.3.3.7). Catalysed by 4-hydroxy-tetrahydrodipicolinate synthase: dapA (BCOUA_I0646), BCOUA_II0406.
(4) (2S,4S)-4-Hydroxy-2,3,4,5-tetrahydrodipicolinate <=> 2,3,4,5-Tetrahydrodipicolinate. 2,3,4,5-Tetrahydrodipicolinate + NAD+ + H2O <=> (2S,4S)-4-Hydroxy-2,3,4,5-tetrahydrodipicolinate + NADH + H+ (R04198, EC 1.17.1.8). Catalysed by 4-hydroxy-tetrahydrodipicolinate reductase: dapB (BCOUA_II1051). Alternatively: 2,3,4,5-Tetrahydrodipicolinate + NADP+ + H2O <=> (2S,4S)-4-Hydroxy-2,3,4,5-tetrahydrodipicolinate + NADPH + H+ (R04199, EC 1.17.1.8). Catalysed by 4-hydroxy-tetrahydrodipicolinate reductase: dapB.
(5) 2,3,4,5-Tetrahydrodipicolinate <=> LL-2,6-Diaminoheptanedioate. Reaction R07613. No gene is listed for this step.
(6) LL-2,6-Diaminoheptanedioate <=> meso-2,6-Diaminoheptanedioate (R02735, EC 5.1.1.7). Catalysed by diaminopimelate epimerase: dapF (BCOUA_I1932).
(7) meso-2,6-Diaminoheptanedioate <=> L-Lysine. meso-2,6-Diaminoheptanedioate <=> L-Lysine + CO2 (R00451, EC 4.1.1.20). Catalysed by diaminopimelate decarboxylase: lysA (BCOUA_I1983).

C5 isoprenoid biosynthesis, non-mevalonate pathway (module M00096, partly present)
(1) D-Glyceraldehyde 3-phosphate + Pyruvate <=> 1-Deoxy-D-xylulose 5-phosphate. Pyruvate + D-Glyceraldehyde 3-phosphate <=> 1-Deoxy-D-xylulose 5-phosphate + CO2 (R05636, EC 2.2.1.7). Catalysed by 1-deoxy-D-xylulose-5-phosphate synthase: dxs (BCOUA_I0436).
(2) 1-Deoxy-D-xylulose 5-phosphate <=> 2-C-Methyl-D-erythritol 4-phosphate. Reaction R05688. No gene is listed for this step.
(3) 2-C-Methyl-D-erythritol 4-phosphate <=> 4-(Cytidine 5'-diphospho)-2-C-methyl-D-erythritol. 2-C-Methyl-D-erythritol 4-phosphate + CTP <=> 4-(Cytidine 5'-diphospho)-2-C-methyl-D-erythritol + Diphosphate (R05633, EC 2.7.7.60). Catalysed by 2-C-methyl-D-erythritol 4-phosphate cytidylyltransferase / 2-C-methyl-D-erythritol 2,4-cyclodiphosphate synthase: BCOUA_I1120.
(4) 4-(Cytidine 5'-diphospho)-2-C-methyl-D-erythritol <=> 2-Phospho-4-(cytidine 5'-diphospho)-2-C-methyl-D-erythritol. 4-(Cytidine 5'-diphospho)-2-C-methyl-D-erythritol + ATP <=> 2-Phospho-4-(cytidine 5'-diphospho)-2-C-methyl-D-erythritol + ADP (R05634, EC 2.7.1.148). Catalysed by 4-diphosphocytidyl-2-C-methyl-D-erythritol kinase: ispE (BCOUA_I0394).
(5) 2-Phospho-4-(cytidine 5'-diphospho)-2-C-methyl-D-erythritol <=> 2-C-Methyl-D-erythritol 2,4-cyclodiphosphate. 2-Phospho-4-(cytidine 5'-diphospho)-2-C-methyl-D-erythritol <=> 2-C-Methyl-D-erythritol 2,4-cyclodiphosphate + CMP (R05637, EC 4.6.1.12). Catalysed by 2-C-methyl-D-erythritol 4-phosphate cytidylyltransferase / 2-C-methyl-D-erythritol 2,4-cyclodiphosphate synthase: BCOUA_I1120.
(6) 2-C-Methyl-D-erythritol 2,4-cyclodiphosphate <=> 1-Hydroxy-2-methyl-2-butenyl 4-diphosphate. 2-C-Methyl-D-erythritol 2,4-cyclodiphosphate + 2 Reduced ferredoxin <=> 1-Hydroxy-2-methyl-2-butenyl 4-diphosphate + H2O + 2 Oxidized ferredoxin (R08689, EC 1.17.7.1). Catalysed by (E)-4-hydroxy-3-methylbut-2-enyl-diphosphate synthase: gcpE (BCOUA_I1778). Alternatively: 1-Hydroxy-2-methyl-2-butenyl 4-diphosphate + H2O + Oxidized flavodoxin <=> 2-C-Methyl-D-erythritol 2,4-cyclodiphosphate + Reduced flavodoxin (R10859, EC 1.17.7.3). Catalysed by (E)-4-hydroxy-3-methylbut-2-enyl-diphosphate synthase: gcpE.
(7) 1-Hydroxy-2-methyl-2-butenyl 4-diphosphate <=> Isopentenyl diphosphate. 1-Hydroxy-2-methyl-2-butenyl 4-diphosphate + 2 Reduced ferredoxin + 2 H+ <=> Isopentenyl diphosphate + 2 Oxidized ferredoxin + H2O (R05884, EC 1.17.7.4). Catalysed by 4-hydroxy-3-methylbut-2-en-1-yl diphosphate reductase: lytB (BCOUA_I0475).
(8) Isopentenyl diphosphate <=> Dimethylallyl diphosphate. Reaction R01123. No gene is listed for this step.

Siroheme biosynthesis, glutamyl-tRNA => siroheme (module M00846, partly present)
(1) L-Glutamyl-tRNA(Glu) <=> (S)-4-Amino-5-oxopentanoate. Reaction R04109. No gene is listed for this step.
(2) (S)-4-Amino-5-oxopentanoate <=> 5-Aminolevulinate. Reaction R02272 (BCOUA_II0433, BCOUA_II1108), as in step 3 of module M00121.
(3) 5-Aminolevulinate <=> Porphobilinogen. Reaction R00036 (hemB), as in step 4 of module M00121.
(4) Porphobilinogen <=> Hydroxymethylbilane. Reaction R00084 (hemC), as in step 5 of module M00121.
(5) Hydroxymethylbilane <=> Uroporphyrinogen III. Reaction R03165 (hemD), as in step 6 of module M00121.
(6) Uroporphyrinogen III <=> Precorrin 2. 2 S-Adenosyl-L-methionine + Uroporphyrinogen III <=> 2 S-Adenosyl-L-homocysteine + Precorrin 2 (R03194, EC 2.1.1.107). Catalysed by uroporphyrin-III C-methyltransferase / precorrin-2 dehydrogenase / sirohydrochlorin ferrochelatase: cysG (BCOUA_I0179); uroporphyrin-III C-methyltransferase: cobA (BCOUA_I1297).
(7) Precorrin 2 <=> Sirohydrochlorin. Precorrin 2 + NAD+ <=> Sirohydrochlorin + NADH + H+ (R03947, EC 1.3.1.76). Catalysed by uroporphyrin-III C-methyltransferase / precorrin-2 dehydrogenase / sirohydrochlorin ferrochelatase: cysG.
(8) Sirohydrochlorin <=> Siroheme. Siroheme + 2 H+ <=> Fe2+ + Sirohydrochlorin (R02864, EC 4.99.1.4). Catalysed by uroporphyrin-III C-methyltransferase / precorrin-2 dehydrogenase / sirohydrochlorin ferrochelatase: cysG.

Ubiquinone biosynthesis, O2-independent, prokaryotes, chorismate (+ polyprenyl-PP) => ubiquinol (module M00989, partly present)
(1) Chorismate <=> 4-Hydroxybenzoate. Reaction R01302. No gene is listed for this step.
(2) 4-Hydroxybenzoate + all-trans-Polyprenyl diphosphate <=> 4-Hydroxy-3-polyprenylbenzoate. all-trans-Polyprenyl diphosphate + 4-Hydroxybenzoate <=> 4-Hydroxy-3-polyprenylbenzoate + Diphosphate (R05000, EC 2.5.1.39). Catalysed by 4-hydroxybenzoate polyprenyltransferase: ubiA (BCOUA_I0415).
(3) 4-Hydroxy-3-polyprenylbenzoate <=> 2-Polyprenylphenol. 2-Polyprenylphenol + CO2 <=> 4-Hydroxy-3-polyprenylbenzoate (R04985, EC 4.1.1.98). Catalysed by 4-hydroxy-3-polyprenylbenzoate decarboxylase: ubiD (BCOUA_II0292); flavin prenyltransferase: BCOUA_II0293.
(4) 2-Polyprenylphenol <=> 2-Polyprenyl-6-hydroxyphenol. 2-Polyprenylphenol + Prephenate + Acceptor <=> 2-Polyprenyl-6-hydroxyphenol + Phenylpyruvate + CO2 + Reduced acceptor (R13439, EC 1.97.1.15). Catalysed by 2-(all-trans-polyprenyl)phenol 6-hydroxylase (prephenate) UbiU: BCOUA_II0290; 2-(all-trans-polyprenyl)phenol 6-hydroxylase (prephenate) UbiV: BCOUA_II0289.
(5) 2-Polyprenyl-6-hydroxyphenol <=> 2-Polyprenyl-6-methoxyphenol. 2-Polyprenyl-6-hydroxyphenol + S-Adenosyl-L-methionine <=> 2-Polyprenyl-6-methoxyphenol + S-Adenosyl-L-homocysteine (R08769, EC 2.1.1.222). Catalysed by 2-polyprenyl-6-hydroxyphenyl methylase / 3-demethylubiquinone-9 3-methyltransferase: ubiG (BCOUA_I1872).
(6) 2-Polyprenyl-6-methoxyphenol <=> 2-Methoxy-6-all-trans-polyprenyl-1,4-benzoquinol. 2-Polyprenyl-6-methoxyphenol + Prephenate + Acceptor <=> 2-Methoxy-6-all-trans-polyprenyl-1,4-benzoquinol + Phenylpyruvate + CO2 + Reduced acceptor (R13440, EC 1.97.1.15). Catalysed by 2-(all-trans-polyprenyl)phenol 6-hydroxylase (prephenate) UbiU: BCOUA_II0290; 2-(all-trans-polyprenyl)phenol 6-hydroxylase (prephenate) UbiV: BCOUA_II0289.
(7) 2-Methoxy-6-all-trans-polyprenyl-1,4-benzoquinol <=> 5-Methoxy-2-methyl-3-(all-trans-polyprenyl)benzene-1,4-diol. S-Adenosyl-L-methionine + 2-Methoxy-6-all-trans-polyprenyl-1,4-benzoquinol <=> S-Adenosyl-L-homocysteine + 5-Methoxy-2-methyl-3-(all-trans-polyprenyl)benzene-1,4-diol (R09737, EC 2.1.1.201). Catalysed by demethylmenaquinone methyltransferase / 2-methoxy-6-polyprenyl-1,4-benzoquinol methylase: ubiE (BCOUA_II1066).
(8) 5-Methoxy-2-methyl-3-(all-trans-polyprenyl)benzene-1,4-diol <=> 3-Demethylubiquinol. 5-Methoxy-2-methyl-3-(all-trans-polyprenyl)benzene-1,4-diol + Prephenate + Acceptor <=> 3-Demethylubiquinol + Phenylpyruvate + CO2 + Reduced acceptor (R13441, EC 1.97.1.15). Catalysed by 2-(all-trans-polyprenyl)phenol 6-hydroxylase (prephenate) UbiU: BCOUA_II0290; 2-(all-trans-polyprenyl)phenol 6-hydroxylase (prephenate) UbiV: BCOUA_II0289.
(9) 3-Demethylubiquinol <=> Ubiquinol. S-Adenosyl-L-methionine + 3-Demethylubiquinol <=> S-Adenosyl-L-homocysteine + Ubiquinol (R12657, EC 2.1.1.64). Catalysed by 2-polyprenyl-6-hydroxyphenyl methylase / 3-demethylubiquinone-9 3-methyltransferase: ubiG.

Ornithine-ammonia cycle (module M00978, partly present)
(1) Ammonia <=> L-Glutamine. ATP + L-Glutamate + Ammonia <=> ADP + Orthophosphate + L-Glutamine (R00253, EC 6.3.1.2). Catalysed by glutamine synthetase: glnA (BCOUA_I1004), BCOUA_II0732, BCOUA_II0768.
(2) L-Glutamine <=> Carbamoyl phosphate. 2 ATP + L-Glutamine + HCO3- + H2O <=> 2 ADP + Orthophosphate + L-Glutamate + Carbamoyl phosphate (R00575, EC 6.3.5.5). Catalysed by carbamoyl-phosphate synthase large subunit: carB (BCOUA_I1488); carbamoyl-phosphate synthase small subunit: carA (BCOUA_I1483).
(3) Carbamoyl phosphate <=> L-Citrulline. Carbamoyl phosphate + L-Ornithine <=> Orthophosphate + L-Citrulline (R01398, EC 2.1.3.3). Catalysed by ornithine carbamoyltransferase: argF (BCOUA_I0302).
(4) L-Citrulline <=> N-(L-Arginino)succinate. ATP + L-Citrulline + L-Aspartate <=> AMP + Diphosphate + N-(L-Arginino)succinate (R01954, EC 6.3.4.5). Catalysed by argininosuccinate synthase: argG (BCOUA_I0074).
(5) N-(L-Arginino)succinate <=> L-Arginine. N-(L-Arginino)succinate <=> Fumarate + L-Arginine (R01086, EC 4.3.2.1). Catalysed by argininosuccinate lyase: argH (BCOUA_I1981).
(6) L-Arginine <=> CO2 + Ammonia. Reaction R13308. No gene is listed for this step.

Phenylalanine biosynthesis, chorismate => phenylpyruvate => phenylalanine (module M00024, partly present)
(1) Chorismate <=> Prephenate (R01715, EC 5.4.99.5). Catalysed by chorismate mutase: BCOUA_I1825.
(2) Prephenate <=> Phenylpyruvate. Prephenate <=> Phenylpyruvate + H2O + CO2 (R01373, EC 4.2.1.51). Catalysed by prephenate dehydratase: pheA (BCOUA_I0037).
(3) Phenylpyruvate <=> L-Phenylalanine. L-Phenylalanine + 2-Oxoglutarate <=> Phenylpyruvate + L-Glutamate (R00694, EC 2.6.1.1, 2.6.1.9). Catalysed by aspartate aminotransferase: aspC (BCOUA_I1495); histidinol-phosphate aminotransferase: BCOUA_I0635, hisC.

Pantothenate biosynthesis, valine/L-aspartate => pantothenate (module M00119, partly present)
(1) L-Valine <=> 3-Methyl-2-oxobutanoic acid. Reaction R01214 (BCOUA_II0667), as in step 5 of module M00019.
(2) 3-Methyl-2-oxobutanoic acid <=> 2-Dehydropantoate. 5,10-Methylenetetrahydrofolate + 3-Methyl-2-oxobutanoic acid + H2O <=> Tetrahydrofolate + 2-Dehydropantoate (R01226, EC 2.1.2.11). Catalysed by 3-methyl-2-oxobutanoate hydroxymethyltransferase: panB (BCOUA_I0330).
(3) 2-Dehydropantoate <=> (R)-Pantoate. Reaction R02472. No gene is listed for this step.
(4) New starting compound: L-Aspartate <=> beta-Alanine. Reaction R00489. No gene is listed for this step.
(5) (R)-Pantoate + beta-Alanine <=> Pantothenate. ATP + (R)-Pantoate + beta-Alanine <=> AMP + Diphosphate + Pantothenate (R02473, EC 6.3.2.1). Catalysed by pantoate--beta-alanine ligase: panC (BCOUA_I0329).

C10-C20 isoprenoid biosynthesis, bacteria (module M00364, partly present)
(1) Dimethylallyl diphosphate + Isopentenyl diphosphate <=> Geranyl diphosphate. Dimethylallyl diphosphate + Isopentenyl diphosphate <=> Diphosphate + Geranyl diphosphate (R01658, EC 2.5.1.1). Catalysed by farnesyl diphosphate synthase: ispA (BCOUA_I1777).
(2) Geranyl diphosphate + Isopentenyl diphosphate <=> trans,trans-Farnesyl diphosphate. Geranyl diphosphate + Isopentenyl diphosphate <=> Diphosphate + trans,trans-Farnesyl diphosphate (R02003, EC 2.5.1.10). Catalysed by farnesyl diphosphate synthase: ispA.
(3) trans,trans-Farnesyl diphosphate + Isopentenyl diphosphate <=> Geranylgeranyl diphosphate. Reaction R02061. No gene is listed for this step.

Further reactions
Geranylgeranyl diphosphate <=> Prephytoene diphosphate. 2 Geranylgeranyl diphosphate <=> Diphosphate + Prephytoene diphosphate (R02065, EC 2.5.1.32). Catalysed by 15-cis-phytoene synthase: BCOUA_I0893.
Prephytoene diphosphate <=> 15-cis-Phytoene. Prephytoene diphosphate <=> Diphosphate + 15-cis-Phytoene (R04218, EC 2.5.1.32). Catalysed by 15-cis-phytoene synthase: BCOUA_I0893.
Acetyl-CoA <=> Acetoacetyl-CoA. 2 Acetyl-CoA <=> CoA + Acetoacetyl-CoA (R00238, EC 2.3.1.9). Catalysed by acetyl-CoA C-acetyltransferase: phbA-1 (BCOUA_I1772), phbA-2 (BCOUA_II0448), BCOUA_II0794.
trans-Anhydromevalonate 5-phosphate <=> Isopentenyl phosphate. trans-Anhydromevalonate 5-phosphate <=> Isopentenyl phosphate + CO2 (R12895, EC 4.1.1.126). Catalysed by flavin prenyltransferase: BCOUA_II0293.
(5S,6S)-6-Amino-5-hydroxycyclohexa-1,3-diene-1-carboxylate <=> (1R,6S)-6-Amino-5-oxocyclohex-2-ene-1-carboxylate (R09707, EC 5.3.3.17). Catalysed by trans-2,3-dihydro-3-hydroxyanthranilate isomerase: BCOUA_I1374.
Chorismate <=> Isochorismate (R01717, EC 5.4.4.2). Catalysed by isochorismate synthase: entC (BCOUA_II0016).
2-Phosphoglycolate <=> Glycolate. 2-Phosphoglycolate + H2O <=> Glycolate + Orthophosphate (R01334, EC 3.1.3.18). Catalysed by phosphoglycolate phosphatase: BCOUA_I0287, BCOUA_I1002, cbbZ (BCOUA_I1008).
Glycolate + Oxygen <=> Glyoxylate + Hydrogen peroxide (R00475, EC 1.1.3.15). Catalysed by glycolate dehydrogenase FAD-linked subunit: glcD (BCOUA_II0180); glycolate dehydrogenase FAD-binding subunit: glcE (BCOUA_II0181); glycolate dehydrogenase iron-sulfur subunit: glcF (BCOUA_II0182).
Hydrogen peroxide <=> Oxygen. 2 Hydrogen peroxide <=> Oxygen + 2 H2O (R00009, EC 1.11.1.6). Catalysed by catalase: katA (BCOUA_II0355).
Glycine <=> L-Serine. 5,10-Methylenetetrahydrofolate + Glycine + H2O <=> Tetrahydrofolate + L-Serine (R00945, EC 2.1.2.1). Catalysed by glycine hydroxymethyltransferase: glyA (BCOUA_I0765).
Hydroxypyruvate <=> D-Glycerate. D-Glycerate + NAD+ <=> Hydroxypyruvate + NADH + H+ (R01388, EC 1.1.1.26, 1.1.1.81). Catalysed by glyoxylate reductase: BCOUA_I2177; glyoxylate/hydroxypyruvate reductase: BCOUA_I0005.
Hydroxypyruvate <=> D-Glycerate. D-Glycerate + NADP+ <=> Hydroxypyruvate + NADPH + H+ (R01392, EC 1.1.1.79, 1.1.1.81). Catalysed by glyoxylate/hydroxypyruvate reductase: BCOUA_I0005.
Glycine <=> Ammonia. Glycine + Tetrahydrofolate + NAD+ <=> 5,10-Methylenetetrahydrofolate + Ammonia + CO2 + NADH + H+ (R01221, EC 1.4.1.27). Catalysed by glycine cleavage system P protein (glycine dehydrogenase): gcvP (BCOUA_II0725); dihydrolipoyl dehydrogenase: lpdA-1 (BCOUA_I1126), lpdA-2 (BCOUA_I1918), lpdA-3 (BCOUA_II0527); glycine cleavage system T protein (aminomethyltransferase): gcvT (BCOUA_II0727); glycine cleavage system H protein: gcvH (BCOUA_II0726).
Demethylmenaquinol <=> Menaquinol. Demethylmenaquinol + S-Adenosyl-L-methionine <=> Menaquinol + S-Adenosyl-L-homocysteine (R09736, EC 2.1.1.163). Catalysed by demethylmenaquinone methyltransferase / 2-methoxy-6-polyprenyl-1,4-benzoquinol methylase: ubiE.
2-Polyprenyl-6-methoxyphenol <=> 2-Methoxy-6-all-trans-polyprenyl-1,4-benzoquinol. 2-Polyprenyl-6-methoxyphenol + Oxygen <=> 2-Methoxy-6-all-trans-polyprenyl-1,4-benzoquinol + H2O (R12658, EC 1.14.13.-). Catalysed by 2-octaprenyl-6-methoxyphenol hydroxylase: BCOUA_I1899, ubiH (BCOUA_II0573).
D-Fructose 6-phosphate <=> D-Mannose 6-phosphate. D-Mannose 6-phosphate <=> D-Fructose 6-phosphate (R00772, EC 5.3.1.8). Catalysed by mannose-1-phosphate guanylyltransferase / mannose-6-phosphate isomerase: BCOUA_II0347; mannose-6-phosphate isomerase: manA (BCOUA_I0539).
D-Mannose 6-phosphate <=> D-Mannose 1-phosphate (R01818, EC 5.4.2.8). Catalysed by phosphomannomutase: BCOUA_I0537, BCOUA_II0348.
D-Mannose 1-phosphate <=> GDP-mannose. GTP + D-Mannose 1-phosphate <=> Diphosphate + GDP-mannose (R00885, EC 2.7.7.13). Catalysed by mannose-1-phosphate guanylyltransferase: BCOUA_I0538; mannose-1-phosphate guanylyltransferase / mannose-6-phosphate isomerase: BCOUA_II0347.
Glycine <=> 5-Aminolevulinate. Succinyl-CoA + Glycine <=> 5-Aminolevulinate + CoA + CO2 (R00830, EC 2.3.1.37). Catalysed by 5-aminolevulinate synthase: hemA (BCOUA_I0319).
Anthraniloyl-CoA <=> 2-Methylquinolin-4-ol. Anthraniloyl-CoA + 2 Malonyl-CoA <=> 2-Methylquinolin-4-ol + 3 CO2 + 3 CoA (R12049, EC 2.3.1.-). Catalysed by acyl carrier protein: acpP (BCOUA_I0459).
Indoleglycerol phosphate <=> Indole. Indoleglycerol phosphate <=> Indole + D-Glyceraldehyde 3-phosphate (R02340, EC 4.2.1.20). Catalysed by tryptophan synthase alpha chain: trpA; tryptophan synthase beta chain: trpB.
L-Methionine <=> S-Adenosyl-L-methionine. Orthophosphate + Diphosphate + S-Adenosyl-L-methionine <=> ATP + L-Methionine + H2O (R00177, EC 2.5.1.6). Catalysed by S-adenosylmethionine synthetase: metK (BCOUA_I2160).
dTDP-4-oxo-6-deoxy-D-glucose <=> dTDP-4-dehydro-beta-L-rhamnose (R06514, EC 5.1.3.13). Catalysed by dTDP-4-dehydrorhamnose 3,5-epimerase: rfbC (BCOUA_II0437).
L-Arogenate <=> L-Tyrosine. L-Arogenate + NAD+ <=> L-Tyrosine + CO2 + NADH + H+ (R00732, EC 1.3.1.43). Catalysed by cyclohexadieny/prephenate dehydrogenase: tyrC (BCOUA_I1988).
L-Arogenate <=> L-Phenylalanine. L-Arogenate <=> L-Phenylalanine + H2O + CO2 (R00691, EC 4.2.1.51). Catalysed by prephenate dehydratase: pheA.
L-Glutamate + L-Cysteine => gamma-L-Glutamyl-L-cysteine. ATP + L-Glutamate + L-Cysteine <=> ADP + Orthophosphate + gamma-L-Glutamyl-L-cysteine (R00894, EC 6.3.2.2). Catalysed by glutamate---cysteine ligase: BCOUA_II0763.
trans,trans-Farnesyl diphosphate <=> di-trans,poly-cis-Undecaprenyl diphosphate. trans,trans-Farnesyl diphosphate + 8 Isopentenyl diphosphate <=> di-trans,poly-cis-Undecaprenyl diphosphate + 8 Diphosphate (R06447, EC 2.5.1.31). Catalysed by undecaprenyl diphosphate synthase: uppS (BCOUA_I1158).
trans,trans-Farnesyl diphosphate <=> all-trans-Octaprenyl diphosphate. trans,trans-Farnesyl diphosphate + 5 Isopentenyl diphosphate <=> all-trans-Octaprenyl diphosphate + 5 Diphosphate (R09248, EC 2.5.1.90). Catalysed by octaprenyl-diphosphate synthase: BCOUA_I0401.
Acyl-carrier protein + Malonyl-CoA <=> Malonyl-[acyl-carrier protein]. Malonyl-CoA + Acyl-carrier protein <=> CoA + Malonyl-[acyl-carrier protein] (R01626, EC 2.3.1.39). Catalysed by [acyl-carrier-protein] S-malonyltransferase: fabD (BCOUA_I0457).
